Histidine metabolism in Leuconostoc gelidum subsp gasicomitatum C122c
Subsystem of AGORA2 Leuconostoc gelidum subsp gasicomitatum C122c, a genome-scale metabolic model of Leuconostoc gelidum subsp gasicomitatum C122c, version 2.01. It holds 12 reactions and 12 genes.
Reactions are grouped by the subsystem they have in other AGORA2 strains.

- ATP + 5-Phospho-alpha-D-ribose 1-diphosphate -> Diphosphate + 1-(5-Phosphoribosyl)-ATP in the cytoplasm. ATP phosphoribosyltransferase (EC 2.4.2.17), encoded by C122C_RS03925 or (unknown gene and C122C_RS03925). MetaNetX MNXR68424.
- H2O + 1-(5-Phosphoribosyl)-ATP -> H+ + Diphosphate + 1-(5-Phosphoribosyl)-AMP in the cytoplasm. phosphoribosyl-ATP pyrophosphatase (EC 3.6.1.31), encoded by C122C_RS03895 and C122C_RS03890. MetaNetX MNXR4426.
- H2O + 1-(5-Phosphoribosyl)-AMP -> 1-(5-Phosphoribosyl)-5-[(5-phosphoribosylamino)methylideneamino]imidazole-4-carboxamide in the cytoplasm. phosphoribosyl-AMP cyclohydrolase (EC 3.5.4.19), encoded by C122C_RS03895 and C122C_RS03890. MetaNetX MNXR4424.
- 1-(5-Phosphoribosyl)-5-[(5-phosphoribosylamino)methylideneamino]imidazole-4-carboxamide <-> 5-[(5-phospho-1-deoxyribulos-1-ylamino)methylideneamino]-1-(5-phosphoribosyl)imidazole-4-carboxamide in the cytoplasm. 1-(5-phosphoribosyl)-5-[(5-phosphoribosylamino)methylideneamino)imidazole-4-carboxamide isomerase (EC 5.3.1.16), encoded by C122C_RS03905. MetaNetX MNXR4439.
- L-glutamine + 5-[(5-phospho-1-deoxyribulos-1-ylamino)methylideneamino]-1-(5-phosphoribosyl)imidazole-4-carboxamide -> 5-Amino-1-(5-Phospho-D-ribosyl)imidazole-4-carboxamide + D-erythro-1-(Imidazol-4-yl)glycerol 3-phosphate + L-glutamate + H+ in the cytoplasm. Imidazole-glycerol-3-phosphate synthase (EC 2.4.2.-), encoded by C122C_RS03910 and C122C_RS03900. MetaNetX MNXR31741.
- D-erythro-1-(Imidazol-4-yl)glycerol 3-phosphate -> H2O + 3-(Imidazol-4-yl)-2-oxopropyl phosphate in the cytoplasm. imidazoleglycerol-phosphate dehydratase (EC 4.2.1.19), encoded by C122C_RS03915. MetaNetX MNXR3090.
- 2-Oxoglutarate + L-Histidinol phosphate <-> L-glutamate + 3-(Imidazol-4-yl)-2-oxopropyl phosphate in the cytoplasm. Histidinol-phosphate aminotransferase (EC 2.6.1.9), encoded by unknown gene and C122C_RS03885. MetaNetX MNXR31722.
- H2O + L-Histidinol phosphate -> L-Histidinol + phosphate in the cytoplasm. histidinol-phosphatase (EC 3.1.3.15), encoded by C122C_RS03930. MetaNetX MNXR2969.
- L-Histidinol + NAD+ <-> H+ + L-Histidinal + NADH in the cytoplasm. L-histidinol:NAD+ oxidoreductase, encoded by C122C_RS03920. MetaNetX MNXR58251.
- H2O + L-Histidinal + NAD+ -> 2 H+ + L-histidine + NADH in the cytoplasm. L-histidinal:NAD+ oxidoreductase, encoded by C122C_RS03920. MetaNetX MNXR59227.
- H2O + imidazole-4-acetaldehyde + NAD+ -> 2 H+ + imidazol-4-ylacetate + NADH in the cytoplasm. Imidazole Acetaldeyde Dehydrogenase (EC 1.2.1.3), encoded by C122C_RS06995. Rhea 31062; KEGG R04065; MetaNetX MNXR95745.
- H2O + Indole-3-acetamide -> indole-3-acetate + Ammonium in the cytoplasm. iad[c] amidohydrolase (EC 3.5.1.4), encoded by C122C_RS05660. MetaNetX MNXR81679.